One subsystem of 1316254.3 (emmamglass/PATHGENN), a genome-scale metabolic model of Veillonella parvula HSIVP1: 3 reactions and 1 gene.
The model file names no subsystems; reactions are grouped by the subsystem or pathway that their identifiers have in BiGG, VMH, KEGG or MetaCyc, so a group may be only a fragment of its pathway.
Identifiers like toc:Toce_0214 are KEGG genes, often of other species, which seem to stand in for this genome's matching genes.

reaction | equation | compartment | EC | gene rule | PMID
2-phenyl-1,3-propanediol monocarbamate:NAD+ oxidoreductase | 2-Phenyl-1,3-propanediol monocarbamate + NAD <-> 3-Carbamoyl-2-phenylpropionaldehyde + NADH + H+ | cytosol | 1.1.1.1 | toc:Toce_0214 | -
4-hydroxy-5-phenyltetrahydro-1,3-oxazin-2-one:NAD+ oxidoreductase | 4-Hydroxy-5-phenyltetrahydro-1,3-oxazin-2-one + NAD -> 5-Phenyl-1,3-oxazinane-2,4-dione + NADH + H+ | cytosol | 1.1.1.1 | toc:Toce_0214 | -
alcophosphamide:NAD+ oxidoreductase | Aldophosphamide + NADH + H+ <-> Alcophosphamide + NAD | cytosol | 1.1.1.1 | toc:Toce_0214 | -

Subsystem: Drug metabolism - cytochrome P450